Fatty acid oxidation in Salmonella enterica subsp enterica serovar Agona str 66 F 99
Subsystem of AGORA2 Salmonella enterica subsp enterica serovar Agona str 66 F 99, a genome-scale metabolic model of Salmonella enterica subsp enterica serovar Agona str 66 F 99, version 2.01. It holds 21 reactions and 19 genes.

1. acetyl-CoA C-acyltransferase (butanoyl-CoA) (r), EC 2.3.1.16
   Acetyl-CoA + Butanoyl-CoA ⇌ 3-Oxohexanoyl-CoA + CoA  (cytosol)
   Genes: (SA66_RS06880 or SA66_RS22055 or WP_000438781.1 or WP_001248128.1) or (SA66_RS06880 or SA66_RS22055 or WP_000665980.1 or SA66_RS00080)
   MetaNetX MNXR343

2. acetyl-CoA C-acyltransferase (hexanoyl-CoA) (r), EC 2.3.1.16
   Acetyl-CoA + Hexanoyl-CoA (n-C6:0CoA) ⇌ 3-Oxooctanoyl-CoA + CoA  (cytosol)
   Genes: WP_000438781.1 or WP_001248128.1 or SA66_RS22055 or SA66_RS06880
   MetaNetX MNXR344

3. acetyl-CoA C-acyltransferase (octanoyl-CoA) (r), EC 2.3.1.16
   Acetyl-CoA + Octanoyl-CoA (n-C8:0CoA) ⇌ 3-Oxodecanoyl-CoA + CoA  (cytosol)
   Genes: SA66_RS06880 or SA66_RS22055 or WP_000438781.1 or WP_001248128.1
   MetaNetX MNXR345

4. acetyl-CoA C-acyltransferase (decanoyl-CoA) (r), EC 2.3.1.16
   Acetyl-CoA + Decanoyl-CoA (n-C10:0CoA) ⇌ 3-Oxododecanoyl-CoA + CoA  (cytosol)
   Genes: SA66_RS22055 or SA66_RS06880 or WP_000438781.1 or WP_001248128.1
   MetaNetX MNXR346

5. acetyl-CoA C-acyltransferase (dodecanoyl-CoA) (r), EC 2.3.1.16
   Acetyl-CoA + Dodecanoyl-CoA (n-C12:0CoA) ⇌ 3-Oxotetradecanoyl-CoA + CoA  (cytosol)
   Genes: SA66_RS22055 or SA66_RS06880 or WP_000438781.1 or WP_001248128.1
   MetaNetX MNXR347

6. acetyl-CoA C-acyltransferase (tetradecanoyl-CoA) (r), EC 2.3.1.16
   Acetyl-CoA + Tetradecanoyl-CoA (n-C14:0CoA) ⇌ 3-oxopalmitoyl-CoA(4-) + CoA  (cytosol)
   Genes: SA66_RS22055 or SA66_RS06880 or WP_000438781.1 or WP_001248128.1
   MetaNetX MNXR348

7. O-Acylcarnitine acylhydrolase
   H2O + O-Acylcarnitine ⇌ R total + L-Carnitine + H+  (cytosol)
   Genes: WP_000815468.1 or SA66_RS19200

8. crotonobetainyl-CoA: carnitine CoA transferase, EC 2.8.3.21
   L-Carnitine + crotonobetainyl-CoA ⇌ L-Carnitinyl-CoA + crotonobetaine  (cytosol)
   Genes: SA66_RS02475
   MetaNetX MNXR94174

9. Butyrobetainyl-CoA conversion to crotonobetainyl-CoA
   gamma-butyrobetainyl-CoA + NAD+ ⇌ crotonobetainyl-CoA + H+ + NADH  (cytosol)

10. Acylcoa Hydrolase, Cis, Cis-11, 14-Eicosadienoyl Coenzyme A
   cis,cis-11,14-eicosadienoyl-CoA + H2O → CoA + Cis,Cis-11,14-Eicosadienoic Acid + H+  (cytosol)
   Genes: SA66_RS18270 or WP_000425488.1

11. (13Z,16Z)-Docosadi-13,16-enoyl-CoA hydrolase
   (13Z,16Z)-Docosadi-13,16-enoyl-CoA + H2O ⇌ CoA + 13,16-Docosadienoic acid + 2 H+  (cytosol)
   Genes: SA66_RS18270 or WP_000425488.1

12. fatty-acyl-ACP hydrolase, EC 3.1.2.21
   H2O + Octanoyl-ACP (n-C8:0ACP) → acyl carrier protein + H+ + octanoate (n-C8:0)  (cytosol)
   Genes: WP_000425488.1 or SA66_RS18270
   MetaNetX MNXR82687

13. Acetyl Coenzyme A Acp Transacylase, EC 2.3.1.38
   acyl carrier protein + Acetyl-CoA ⇌ Acetyl-ACP + CoA  (cytosol)
   Genes: SA66_RS11710 and SA66_RS11690
   MetaNetX MNXR35617

14. fatty-acyl-ACP hydrolase
   Decanoyl-ACP (n-C10:0ACP) + H2O ⇌ acyl carrier protein + caprate + H+  (cytosol)
   Genes: WP_000425488.1 or SA66_RS18270

15. Malonyl Coenzyme A-Acp Transacylase, EC 2.3.1.85
   acyl carrier protein + Malonyl-CoA ⇌ CoA + Malonyl-[acyl-carrier protein]  (cytosol)
   Genes: SA66_RS11705
   MetaNetX MNXR35619

16. (3S)-3-Hydroxyacyl-CoA:NAD+ oxidoreductase
   (S)-3-Hydroxyacyl-CoA + NAD+ ⇌ 3-Oxoacyl-CoA + H+ + NADH  (cytosol)
   Genes: SA66_RS06875 or SA66_RS22050

17. Palmitoyl Coenzyme A Hydrolase, EC 3.1.2.2
   clupanodonyl CoA + H2O → clupanodonic acid + CoA + H+  (cytosol)
   Genes: SA66_RS18270 or WP_000425488.1

18. Palmitoyl Coenzyme A Hydrolase, EC 3.1.2.2
   11Z,14Z,17Z-Eicosatrienoyl Coenzyme A + H2O → 11,14,17-Eicosatrienoic acid + CoA + H+  (cytosol)
   Genes: SA66_RS18270 or WP_000425488.1

19. Palmitoyl Coenzyme A Hydrolase, EC 3.1.2.2
   adrenyl coenzyme A + H2O → adrenic acid + CoA + H+  (cytosol)
   Genes: WP_000425488.1 or SA66_RS18270

20. Palmitoyl-CoA:retinol O-acyltransferase
   O2 + Palmitoyl-CoA (n-C16:0CoA) + All-trans-Retinol → Retinyl Palmitate + CoA + H2O  (cytosol)
   Genes: WP_000086692.1 or SA66_RS06620

21. (5-Glutamyl)-Peptide:Amino-Acid 5-Glutamyltransferase Arachidonic Acid Metabolism, EC 3.4.19.14
   H2O + leukotriene C4(2-) ⇌ L-glutamate + Leukotriene D4  (cytosol)
   Genes: WP_001113057.1
   MetaNetX MNXR100134

Genes: SA66_RS06880, SA66_RS22055, WP_000438781.1, WP_001248128.1, WP_000665980.1, SA66_RS00080, WP_000815468.1, SA66_RS19200, SA66_RS11710, SA66_RS11690, SA66_RS18270, WP_000425488.1, SA66_RS02475, SA66_RS06875, SA66_RS22050, SA66_RS11705, WP_000086692.1, SA66_RS06620, WP_001113057.1